Pyruvate metabolism in an organism or community that the file does not name
Subsystem of SRR9220399.asm1 (Gibbons-Lab/2021_microbiome_course_data), a genome-scale metabolic model of an organism or community that the file does not name. It holds 20 reactions and 42 genes.
The model file names no subsystems; reactions are grouped by the subsystem or pathway that their identifiers have in BiGG, VMH, KEGG or MetaCyc, so a group may be only a fragment of its pathway.

reaction | equation | compartment | EC | gene rule | PMID
AADb | Acetate + ATP <=> Acetyl-adenylate + Diphosphate | cytosol | - | k141_203_54 | -
AADa | Acetyl-adenylate + CoA <=> Acetyl-CoA + AMP | cytosol | - | k141_203_54 | -
Acetaldehyde dehydrogenase (acetylating) | Acetaldehyde + CoA + NAD+ <=> Acetyl-CoA + H+ + NADH | cytosol | 1.2.1.10 | k141_166_60 or k141_182_72 or k141_18_26 or k141_69_137 | -
Phosphotransacetylase | Acetyl-CoA + Phosphate <=> Acetyl phosphate + CoA | cytosol | 2.3.1.8 | k141_166_52 or k141_166_57 or k141_186_79 | -
Acetate kinase | Acetate + ATP <=> Acetyl phosphate + ADP | cytosol | 2.7.2.1, 2.7.2.15 | k141_115_46 or k141_186_80 or k141_275_53 | -
Succinyl-CoA:acetate CoA transferase | Acetate + Succinyl-CoA <=> Acetyl-CoA + Succinate | cytosol | 2.8.3.18 | k141_110_58 | -
2-alpha-Hydroxyethylthiamine diphosphate lipoamide | Hydroxy ethyl Thiamin diphosphate + Lipoamide <=> S-Acetyldihydrolipoamide + Thiamine diphosphate | cytosol | - | k141_169_177 | -
Acetyl-CoA synthetase | Acetate + ATP + CoA => Acetyl-CoA + AMP + Diphosphate | cytosol | 6.2.1.1 | k141_190_36 or k141_203_54 | -
Alcohol dehydrogenase (L-lactaldehyde) | L-Lactaldehyde + NAD+ <=> H+ + Methylglyoxal + NADH | cytosol | 1.1.1.21, 1.1.1.6, 1.1.1.78 | k141_69_132 or k141_69_78 | -
Aldose reductase (acetol) | Acetol cytosol + H+ + NADPH => (S)-Propane-1,2-diol + NADP+ | cytosol | - | k141_182_73 or k141_18_26 | -
(S)-Malate:(acceptor) oxidoreductase | FAD + L-Malate => FADH2 + Oxaloacetate | cytosol | 1.1.5.4 | k141_174_111 | -
Oxaloacetate decarboxylase | H+ + Oxaloacetate => CO2 + Pyruvate | cytosol | 1.1.1.38, 1.1.1.40, 4.1.1.3 | k141_166_52 or k141_275_54 | -
D-lactate dehydrogenase | D-Lactate + NAD+ <=> H+ + NADH + Pyruvate | cytosol | 1.1.1.28 | k141_174_36 or k141_182_36 or k141_184_11 | -
Pyruvate formate lyase | CoA + Pyruvate => Acetyl-CoA + Formate | cytosol | 2.3.1.54 | k141_121_17 or k141_190_31 or k141_42_86 or (k141_115_45 and k141_42_85) or (k141_121_16 and k141_121_17) or (k141_121_17 and k141_140_37) or (k141_140_37 and k141_140_38) or (k141_190_31 and k141_42_85) or (k141_42_85 and k141_42_86) or (k141_190_31 and k141_42_85 and k141_42_86) | -
Pyruvate flavodoxin oxidoreductase | CoA + Flavodoxin (oxidized) - obsolete + H+ + Pyruvate => Acetyl-CoA + CO2 + Flavodoxin (reduced) - obsolete | cytosol | 1.2.7.-, 1.2.7.1 | (k141_110_32 and k141_184_8) or (k141_184_8 and k141_51_94) | -
D-Lactaldehyde NAD+ oxidoreductase (glutathione-formylating) | Reduced glutathione + D-Lactaldehyde + NAD+ <=> H+ + (R)-S-Lactoylglutathione + NADH | cytosol | - | k141_69_132 | -
L LACD | 2 Ferricytochrome c C42H52FeN8O6S2 + L-Lactate => 2 Ferrocytochrome c C42H53FeN8O6S2 + Pyruvate | cytosol | - | k141_118_12 | -
Sodium transport out via ABC system | ATP [cytosol] + H2O [cytosol] + Sodium [cytosol] => ADP [cytosol] + H+ [cytosol] + Sodium [extracellular space] + Phosphate [cytosol] | several | 3.6.3.15, 3.6.3.7 | k141_120_2 | -
Alcohol dehydrogenase  reverse rxn  acetaldehyde   ethanol | Acetaldehyde + H+ + NADH <=> Ethanol + NAD+ | cytosol | 1.1.1.1, 1.1.1.71 | k141_11_17 or k141_19_39 or k141_203_73 or k141_248_5 or k141_24_31 or k141_69_132 or k141_69_162 | -
Alcohol dehydrogenase (ethanol) | Ethanol + NAD+ <=> Acetaldehyde + H+ + NADH | cytosol | 1.1.1.1, 1.1.1.71 | k141_11_17 or k141_166_62 or k141_18_26 or k141_24_31 or k141_69_132 | -